Glycolysis / Gluconeogenesis in Saccharomyces cerevisiae S288C
Subsystem of Published model iMM904, a genome-scale metabolic model of Saccharomyces cerevisiae S288C. It holds 17 reactions and 31 genes.
The model file names no subsystems; reactions are grouped by the subsystem or pathway that their identifiers have in BiGG, VMH, KEGG or MetaCyc, so a group may be only a fragment of its pathway.

reaction | equation | compartment | EC | gene rule | PMID
ALDD2xm: aldehyde dehydrogenase acetylaldehyde NAD mitochondrial | Acetaldehyde + H2O + NAD+ → Acetate + 2 H + Nicotinamide adenine dinucleotide reduced | mitochondria | 1.2.1.3, 1.2.1.5 | ALD4 [YOR374W] | -
ENO: enolase | D Glycerate 2 phosphate ⇌ H2O + Phosphoenolpyruvate | cytosol | 4.2.1.11 | ERR2 [YPL281C] or ENO1 [YGR254W] or ENO2 [YHR174W] or ERR1 [YOR393W] or ERR3 [YMR323W] | -
PYK: pyruvate kinase | ADP + H + Phosphoenolpyruvate → ATP + Pyruvate | cytosol | 2.7.1.40 | CDC19 [YAL038W] or PYK2 [YOR347C] | -
G6PI3: Glucose 6 phosphate isomerase | beta D glucose 6 phosphate ⇌ D Fructose 6 phosphate | cytosol | 5.3.1.9 | PGI1 [YBR196C] | -
PFK: phosphofructokinase | ATP + D Fructose 6 phosphate → ADP + D Fructose 1 6 bisphosphate + H | cytosol | 2.7.1.11 | PFK1 [YGR240C] and PFK2 [YMR205C] | -
FBA: fructose bisphosphate aldolase | D Fructose 1 6 bisphosphate ⇌ Dihydroxyacetone phosphate + Glyceraldehyde 3 phosphate | cytosol | 4.1.2.13 | FBA1 [YKL060C] | -
TPI: triose phosphate isomerase | Dihydroxyacetone phosphate ⇌ Glyceraldehyde 3 phosphate | cytosol | 5.3.1.1 | TPI1 [YDR050C] | -
GAPD: glyceraldehyde 3 phosphate dehydrogenase | Glyceraldehyde 3 phosphate + NAD+ + Phosphate ⇌ 3 Phospho D glyceroyl phosphate + H + Nicotinamide adenine dinucleotide reduced | cytosol | 1.2.1.12, 1.2.1.59 | TDH1 [YJL052W] or TDH2 [YJR009C] or TDH3 [YGR192C] | -
DPGM: Diphosphoglyceromutase | 3 Phospho D glyceroyl phosphate ⇌ 2 3 Disphospho D glycerate + H | cytosol | 5.4.2.4 | GPM1 [YKL152C] | -
PGK: phosphoglycerate kinase | 3 Phospho D glycerate + ATP ⇌ 3 Phospho D glyceroyl phosphate + ADP | cytosol | 2.7.2.3 | PGK1 [YCR012W] | -
FBP: fructose bisphosphatase | D Fructose 1 6 bisphosphate + H2O → D Fructose 6 phosphate + Phosphate | cytosol | 3.1.3.11 | FBP1 [YLR377C] | -
PGI: glucose 6 phosphate isomerase | D Glucose 6 phosphate ⇌ D Fructose 6 phosphate | cytosol | 5.3.1.9 | PGI1 [YBR196C] | -
GLCP: glycogen phosphorylase | glycogen + Phosphate → D Glucose 1 phosphate | cytosol | - | GPH1 [YPR160W] | -
HEX1: hexokinase D glucoseATP | ATP + D Glucose → ADP + D Glucose 6 phosphate + H | cytosol | 2.7.1.1, 2.7.1.2 | HXK1 [YFR053C] or HXK2 [YGL253W] or GLK1 [YCL040W] | -
MDHp: malate dehydrogenase peroxisomal | L Malate + NAD+ ⇌ H + Nicotinamide adenine dinucleotide reduced + Oxaloacetate | peroxisome | 1.1.1.299, 1.1.1.37 | MDH3 [YDL078C] | -
PDHm: pyruvate dehydrogenase | CoA + NAD+ + Pyruvate → Acetyl CoA + CO2 + Nicotinamide adenine dinucleotide reduced | mitochondria | 1.2.1, 1.2.1.51, 1.2.4.1 | (PDB1 [YBR221C] and PDA1 [YER178W]) and LAT1 [YNL071W] and LPD1 [YFL018C] and PDX1 [YGR193C] | -
PGM: phosphoglycerate mutase | D Glycerate 2 phosphate ⇌ 3 Phospho D glycerate | cytosol | 5.4.2.1, 5.4.2.11, 5.4.2.12 | GPM1 [YKL152C] or GPM2 [YDL021W] or GPM3 [YOL056W] | -

Genes: ALD4, GPM1, ERR2, ENO1, ENO2, ERR1, ERR3, FBA1, FBP1, PGI1, TDH1, TDH2, TDH3, GPH1, HXK1, HXK2, GLK1, MDH3, PDB1, PDA1, LAT1, LPD1, PDX1, PFK1, PFK2, PGK1, GPM2, GPM3, CDC19, PYK2, TPI1